One subsystem of Path2Models BMID000000140955, a genome-scale metabolic model of Leptotrichia buccalis (strain ATCC 14201 / DSM 1135 / JCM 12969 / NCTC 10249): 12 reactions and 12 genes.
The model assigns no subsystems; reactions are grouped by the KEGG pathway of their KEGG reaction, so a group may be only a fragment of its pathway. Arrows are two-way because the pipeline did not curate directions.

1. ATP:FMN adenylyltransferase, EC 2.7.7.2
   H(+) + ATP + flavin mononucleotide ⇌ diphosphate(3-) + FAD  (intracellular)
   Genes: Lebu_1214 or MetaCyc_GHCR_1241_MONOMER

2. GTP 7,8-8,9-dihydrolase (diphosphate-forming), EC 3.5.4.25
   3 H2O + GTP ⇌ 2 H(+) + diphosphate(3-) + formate + 2,5-diamino-4-hydroxy-6-(5-phosphonatoribosylamino)pyrimidine(3-)  (intracellular)
   Genes: Lebu_1558 or MetaCyc_GHCR_1586_MONOMER

3. 2,5-Diamino-6-hydroxy-4-(5-phosphoribosylamino)-pyrimidine 2-aminohydrolase, EC 3.5.4.26
   H(+) + H2O + 2,5-diamino-4-hydroxy-6-(5-phosphonatoribosylamino)pyrimidine(3-) ⇌ NH4(+) + 5-amino-6-(5-phospho-D-ribosylamino)uracil  (intracellular)
   Genes: Lebu_1560 or MetaCyc_GHCR_1588_MONOMER

4. 5-amino-6-(5-phosphoribitylamino)uracil:NADP+ 1'-oxidoreductase, EC 1.1.1.193
   H(+) + 5-amino-6-(5-phospho-D-ribosylamino)uracil + NADPH ⇌ 5-amino-6-(5-phospho-D-ribitylamino)uracil + NADP(+)  (intracellular)
   Genes: Lebu_1560 or MetaCyc_GHCR_1588_MONOMER

5. R07280, EC 3.1.3.-
   5-amino-6-(D-ribitylamino)uracil + phosphate ⇌ 5-amino-6-(5-phospho-D-ribitylamino)uracil + H2O  (intracellular)

6. D-ribulose 5-phosphate formate-lyase (L-3,4-dihydroxybutan-2-one 4-phosphate-forming), EC 4.1.99.12
   H(+) + 1-deoxy-L-glycero-tetrulose 4-phosphate + formate ⇌ D-ribulose 5-phosphate(2-)  (intracellular)
   Genes: Lebu_1558 or MetaCyc_GHCR_1586_MONOMER

7. riboflavin-5-phosphate phosphohydrolase (acid optimum), EC 3.1.3.-, 3.1.3.2
   H2O + flavin mononucleotide ⇌ riboflavin + phosphate  (intracellular)
   Genes: Lebu_0307

8. ATP:riboflavin 5'-phosphotransferase, EC 2.7.1.26
   H(+) + flavin mononucleotide + ADP ⇌ riboflavin + ATP  (intracellular)
   Genes: Lebu_1214 or MetaCyc_GHCR_1241_MONOMER

9. 6,7-Dimethyl-8-(1-D-ribityl)lumazine:6,7-dimethyl-8-(1-D-ribityl)lumazine 2,3-butanediyltransferase, EC 2.5.1.9
   H(+) + riboflavin + 5-amino-6-(D-ribitylamino)uracil ⇌ H(+) + 2 6,7-dimethyl-8-(1-D-ribityl)lumazine  (intracellular)
   Genes: Lebu_1559 or MetaCyc_GHCR_1587_MONOMER or MetaCyc_GHCR_1589_MONOMER

10. 5-amino-6-(D-ribitylamino)uracil butanedionetransferase, EC 2.5.1.78, 2.5.1.9
   H(+) + 6,7-dimethyl-8-(1-D-ribityl)lumazine + 2 H2O + phosphate ⇌ H(+) + 1-deoxy-L-glycero-tetrulose 4-phosphate + 5-amino-6-(D-ribitylamino)uracil  (intracellular)
   Genes: Lebu_1561 or MetaCyc_GHCR_1589_MONOMER

11. CTP:riboflavin 5'-phosphotransferase, EC 2.7.1.161
   H(+) + CDP + flavin mononucleotide ⇌ riboflavin + CTP(3-)  (intracellular)
   Genes: Lebu_1214

12. FMNH2:NAD+ oxidoreductase, EC 1.5.1.-, 1.5.1.29, 1.5.1.39, 1.5.1.41, 1.5.1.42
   2 H(+) + NADH(2-) + flavin mononucleotide ⇌ FMNH2 + NAD(+)  (intracellular)
   Genes: MetaCyc_GHCR_1604_MONOMER

Subsystem: Riboflavin metabolism